A KEGG organism pathway
Organism: Psychromonas ingrahamii (Prokaryotes > Bacteria > other Gammaproteobacteria > Psychromonas)
Projected from a reference pathway through KEGG orthologs, so not all of it need apply to this organism.

Reaction sequence 1:
1. Pyruvate => (S)-2-Acetolactate. (S)-2-Acetolactate + CO2 <=> 2 Pyruvate (R00226, EC 2.2.1.6). Catalysed by acetolactate synthase I/II/III large subunit: Ping_0348, Ping_3430; acetolactate synthase I/III small subunit: Ping_3431; acetolactate synthase II small subunit: Ping_0347.
2. (S)-2-Acetolactate <=> 3-Hydroxy-3-methyl-2-oxobutanoic acid (R05071, EC 1.1.1.86). Catalysed by ketol-acid reductoisomerase: Ping_0853.
3. 3-Hydroxy-3-methyl-2-oxobutanoic acid => (R)-2,3-Dihydroxy-3-methylbutanoate. (R)-2,3-Dihydroxy-3-methylbutanoate + NADP+ <=> 3-Hydroxy-3-methyl-2-oxobutanoic acid + NADPH + H+ (R04440, EC 1.1.1.86). Catalysed by ketol-acid reductoisomerase: Ping_0853.
* Alternative to steps 2-3: (S)-2-Acetolactate => (R)-2,3-Dihydroxy-3-methylbutanoate. (R)-2,3-Dihydroxy-3-methylbutanoate + NADP+ <=> (S)-2-Acetolactate + NADPH + H+ (R04439, EC 1.1.1.86). Catalysed by ketol-acid reductoisomerase: Ping_0853.
4. (R)-2,3-Dihydroxy-3-methylbutanoate => 3-Methyl-2-oxobutanoic acid. (R)-2,3-Dihydroxy-3-methylbutanoate <=> 3-Methyl-2-oxobutanoic acid + H2O (R04441, EC 4.2.1.9). Catalysed by dihydroxy-acid dehydratase: Ping_0346, Ping_2151.
5. 3-Methyl-2-oxobutanoic acid <=> L-Valine. L-Valine + 2-Oxoglutarate <=> 3-Methyl-2-oxobutanoic acid + L-Glutamate (R01214, EC 2.6.1.42). Catalysed by branched-chain amino acid aminotransferase: Ping_2596.
6. New starting compound: 2-Oxobutanoate => (S)-2-Aceto-2-hydroxybutanoate. Pyruvate + 2-Oxobutanoate <=> (S)-2-Aceto-2-hydroxybutanoate + CO2 (R08648, EC 2.2.1.6). Catalysed by acetolactate synthase I/II/III large subunit: Ping_0348, Ping_3430; acetolactate synthase I/III small subunit: Ping_3431; acetolactate synthase II small subunit: Ping_0347.
7. (S)-2-Aceto-2-hydroxybutanoate <=> (R)-3-Hydroxy-3-methyl-2-oxopentanoate (R05069, EC 1.1.1.86). Catalysed by ketol-acid reductoisomerase: Ping_0853.
8. (R)-3-Hydroxy-3-methyl-2-oxopentanoate => (R)-2,3-Dihydroxy-3-methylpentanoate. (R)-2,3-Dihydroxy-3-methylpentanoate + NADP+ <=> (R)-3-Hydroxy-3-methyl-2-oxopentanoate + NADPH + H+ (R05068, EC 1.1.1.86). Catalysed by ketol-acid reductoisomerase: Ping_0853.
9. (R)-2,3-Dihydroxy-3-methylpentanoate => (S)-3-Methyl-2-oxopentanoic acid. (R)-2,3-Dihydroxy-3-methylpentanoate <=> (S)-3-Methyl-2-oxopentanoic acid + H2O (R05070, EC 4.2.1.9). Catalysed by dihydroxy-acid dehydratase: Ping_0346, Ping_2151.
10. (S)-3-Methyl-2-oxopentanoic acid <=> L-Isoleucine. L-Isoleucine + 2-Oxoglutarate <=> (S)-3-Methyl-2-oxopentanoic acid + L-Glutamate (R02199, EC 2.6.1.42). Catalysed by branched-chain amino acid aminotransferase: Ping_2596.

Reaction sequence 2:
1. Oxaloacetate + Acetyl-CoA => Citrate. Citrate + CoA <=> Acetyl-CoA + H2O + Oxaloacetate (R00351, EC 2.3.3.1, 2.3.3.5). Catalysed by citrate synthase: Ping_2257, Ping_2617; 2-methylcitrate synthase: Ping_1868.
2. Citrate => Isocitrate. Citrate <=> cis-Aconitate + H2O (R01325, EC 4.2.1.3). Catalysed by aconitate hydratase: Ping_2120; aconitate hydratase 2 / 2-methylisocitrate dehydratase: Ping_2899. Then: Isocitrate <=> cis-Aconitate + H2O (R01900, EC 4.2.1.3). Catalysed by aconitate hydratase: Ping_2120; aconitate hydratase 2 / 2-methylisocitrate dehydratase: Ping_2899. Alternatively: Citrate <=> Isocitrate (R01324, EC 4.2.1.3). Catalysed by aconitate hydratase: Ping_2120; aconitate hydratase 2 / 2-methylisocitrate dehydratase: Ping_2899.
3. Isocitrate => 2-Oxoglutarate. Isocitrate + NADP+ <=> Oxalosuccinate + NADPH + H+ (R01899, EC 1.1.1.42). Catalysed by isocitrate dehydrogenase: Ping_0983. Then: Oxalosuccinate <=> 2-Oxoglutarate + CO2 (R00268, EC 1.1.1.42). Catalysed by isocitrate dehydrogenase: Ping_0983. Alternatively: Isocitrate + NADP+ <=> 2-Oxoglutarate + CO2 + NADPH + H+ (R00267, EC 1.1.1.42). Catalysed by isocitrate dehydrogenase: Ping_0983.

Reaction sequence 3:
1. L-Glutamate => N-Acetyl-L-glutamate. Acetyl-CoA + L-Glutamate <=> CoA + N-Acetyl-L-glutamate (R00259, EC 2.3.1.1). Catalysed by argininosuccinate lyase / amino-acid N-acetyltransferase: Ping_0232; amino-acid N-acetyltransferase: Ping_0872.
2. N-Acetyl-L-glutamate => N-Acetyl-L-glutamate 5-phosphate. ATP + N-Acetyl-L-glutamate <=> ADP + N-Acetyl-L-glutamate 5-phosphate (R02649, EC 2.7.2.8). Catalysed by acetylglutamate kinase: Ping_0229.
3. N-Acetyl-L-glutamate 5-phosphate => N-Acetyl-L-glutamate 5-semialdehyde. N-Acetyl-L-glutamate 5-semialdehyde + Orthophosphate + NADP+ <=> N-Acetyl-L-glutamate 5-phosphate + NADPH + H+ (R03443, EC 1.2.1.38). Catalysed by N-acetyl-gamma-glutamyl-phosphate reductase: Ping_0228.
4. N-Acetyl-L-glutamate 5-semialdehyde => N-Acetylornithine. N-Acetylornithine + 2-Oxoglutarate <=> N-Acetyl-L-glutamate 5-semialdehyde + L-Glutamate (R02283, EC 2.6.1.11). Catalysed by acetylornithine/N-succinyldiaminopimelate aminotransferase: Ping_3616.
5. N-Acetylornithine => L-Ornithine. N-Acetylornithine + H2O <=> Acetate + L-Ornithine (R00669, EC 3.5.1.16). Catalysed by acetylornithine deacetylase: Ping_0227.

Reaction sequence 4:
1. 3-Methyl-2-oxobutanoic acid + Acetyl-CoA => alpha-Isopropylmalate. alpha-Isopropylmalate + CoA <=> Acetyl-CoA + 3-Methyl-2-oxobutanoic acid + H2O (R01213, EC 2.3.3.13). Catalysed by 2-isopropylmalate synthase: Ping_0216, Ping_3353.
2. alpha-Isopropylmalate => (2R,3S)-3-Isopropylmalate. alpha-Isopropylmalate <=> 2-Isopropylmaleate + H2O (R03968, EC 4.2.1.33). Catalysed by 3-isopropylmalate/(R)-2-methylmalate dehydratase large subunit: Ping_1669; 3-isopropylmalate/(R)-2-methylmalate dehydratase small subunit: Ping_1670. Then: (2R,3S)-3-Isopropylmalate <=> 2-Isopropylmaleate + H2O (R04001, EC 4.2.1.33). Catalysed by 3-isopropylmalate/(R)-2-methylmalate dehydratase large subunit: Ping_1669; 3-isopropylmalate/(R)-2-methylmalate dehydratase small subunit: Ping_1670.
3. (2R,3S)-3-Isopropylmalate => 4-Methyl-2-oxopentanoate. (2R,3S)-3-Isopropylmalate + NAD+ <=> (2S)-2-Isopropyl-3-oxosuccinate + NADH + H+ (R04426, EC 1.1.1.85). Catalysed by 3-isopropylmalate dehydrogenase: Ping_2229. Then: 4-Methyl-2-oxopentanoate + CO2 <=> (2S)-2-Isopropyl-3-oxosuccinate (R01652). Non-enzymatic.

Reaction sequence 5 (genes listed for only part of it):
1. L-Aspartate => 4-Phospho-L-aspartate. ATP + L-Aspartate <=> ADP + 4-Phospho-L-aspartate (R00480, EC 2.7.2.4). Catalysed by aspartate kinase: Ping_3379.
2. 4-Phospho-L-aspartate => L-Aspartate 4-semialdehyde. L-Aspartate 4-semialdehyde + Orthophosphate + NADP+ <=> 4-Phospho-L-aspartate + NADPH + H+ (R02291, EC 1.2.1.11). Catalysed by aspartate-semialdehyde dehydrogenase: Ping_1993, Ping_3206.
3. L-Aspartate 4-semialdehyde => L-2,4-Diaminobutanoate. L-Glutamate + L-Aspartate 4-semialdehyde <=> 2-Oxoglutarate + L-2,4-Diaminobutanoate (R06977, EC 2.6.1.76). Catalysed by diaminobutyrate-2-oxoglutarate transaminase: Ping_2287.
4. L-2,4-Diaminobutanoate => N(gamma)-Acetyldiaminobutyrate. Reaction R06978. No gene is listed for this step.
5. N(gamma)-Acetyldiaminobutyrate => Ectoine. Reaction R06979. No gene is listed for this step.

Reaction sequence 6 (genes listed for only part of it):
1. Pyruvate => (R)-2-Methylmalate. Reaction R07399. No gene is listed for this step.
2. (R)-2-Methylmalate => 2-Methylmaleate. (R)-2-Methylmalate <=> 2-Methylmaleate + H2O (R03896, EC 4.2.1.35). Catalysed by 3-isopropylmalate/(R)-2-methylmalate dehydratase large subunit: Ping_1669; 3-isopropylmalate/(R)-2-methylmalate dehydratase small subunit: Ping_1670.
3. 2-Methylmaleate => D-erythro-3-Methylmalate. 2-Methylmaleate + H2O <=> D-erythro-3-Methylmalate (R03898, EC 4.2.1.35). Catalysed by 3-isopropylmalate/(R)-2-methylmalate dehydratase large subunit: Ping_1669; 3-isopropylmalate/(R)-2-methylmalate dehydratase small subunit: Ping_1670.
4. D-erythro-3-Methylmalate => 2-Oxobutanoate. 2-Oxobutanoate + CO2 + NADH + H+ <=> D-erythro-3-Methylmalate + NAD+ (R00994, EC 1.1.1.85). Catalysed by 3-isopropylmalate dehydrogenase: Ping_2229.

Further reactions:
* 2-Oxoglutarate <=> L-Glutamate. L-Alanine + 2-Oxoglutarate <=> Pyruvate + L-Glutamate (R00258, EC 2.6.1.2). Catalysed by alanine-synthesizing transaminase: Ping_1475.
* 2-Oxoglutarate => Succinyl-CoA. 2-Oxoglutarate + CoA + NAD+ <=> Succinyl-CoA + CO2 + NADH + H+ (R08549, EC 1.2.1.105). Catalysed by 2-oxoglutarate dehydrogenase E1 component: Ping_2252; dihydrolipoyl dehydrogenase: Ping_2779, Ping_2925, Ping_3471; 2-oxoglutarate dehydrogenase E2 component (dihydrolipoamide succinyltransferase): Ping_2251.
* 2-Oxoadipate => Glutaryl-CoA. 2-Oxoadipate + CoA + NAD+ <=> Glutaryl-CoA + CO2 + NADH + H+ (R01933, EC 1.2.1.-). Catalysed by dihydrolipoyl dehydrogenase: Ping_2779, Ping_2925, Ping_3471; 2-oxoglutarate dehydrogenase E2 component (dihydrolipoamide succinyltransferase): Ping_2251.
* Pyruvate => Acetyl-CoA. Pyruvate + CoA + NAD+ <=> Acetyl-CoA + CO2 + NADH + H+ (R00209, EC 1.2.1.104). Catalysed by pyruvate dehydrogenase E1 component subunit alpha: Ping_3601; pyruvate dehydrogenase E1 component subunit beta: Ping_3602; pyruvate dehydrogenase E1 component: Ping_2927; dihydrolipoyl dehydrogenase: Ping_2779, Ping_2925, Ping_3471; pyruvate dehydrogenase E2 component (dihydrolipoyllysine-residue acetyltransferase): Ping_2780, sucB (Ping_2926), Ping_3603.
* 3-Methyl-2-oxobutanoic acid => 2-Methylpropanoyl-CoA. 3-Methyl-2-oxobutanoic acid + CoA + NAD+ <=> 2-Methylpropanoyl-CoA + CO2 + NADH + H+ (R01210, EC 1.2.1.25). Catalysed by dihydrolipoyl dehydrogenase: Ping_2779, Ping_2925, Ping_3471; 2-oxoisovalerate dehydrogenase E1 component: Ping_2782.
* 2-Oxobutanoate <=> (S)-2-Aminobutanoate. (S)-2-Aminobutanoate + 2-Oxoglutarate <=> 2-Oxobutanoate + L-Glutamate (R10991, EC 2.6.1.42). Catalysed by branched-chain amino acid aminotransferase: Ping_2596.
* (S)-3-Methyl-2-oxopentanoic acid => (S)-2-Methylbutanoyl-CoA. (S)-3-Methyl-2-oxopentanoic acid + CoA + NAD+ <=> (S)-2-Methylbutanoyl-CoA + CO2 + NADH + H+ (R03171, EC 1.2.1.25). Catalysed by dihydrolipoyl dehydrogenase: Ping_2779, Ping_2925, Ping_3471; 2-oxoisovalerate dehydrogenase E1 component: Ping_2782.
* alpha-Isopropylmalate => (2R,3S)-3-Isopropylmalate. (2R,3S)-3-Isopropylmalate <=> alpha-Isopropylmalate (R10170, EC 4.2.1.33). Catalysed by 3-isopropylmalate/(R)-2-methylmalate dehydratase large subunit: Ping_1669; 3-isopropylmalate/(R)-2-methylmalate dehydratase small subunit: Ping_1670.
* (2R,3S)-3-Isopropylmalate => 4-Methyl-2-oxopentanoate. (2R,3S)-3-Isopropylmalate + NAD+ <=> 4-Methyl-2-oxopentanoate + CO2 + NADH + H+ (R10052, EC 1.1.1.85). Catalysed by 3-isopropylmalate dehydrogenase: Ping_2229.
* 4-Methyl-2-oxopentanoate <=> L-Leucine. L-Leucine + 2-Oxoglutarate <=> 4-Methyl-2-oxopentanoate + L-Glutamate (R01090, EC 2.6.1.42). Catalysed by branched-chain amino acid aminotransferase: Ping_2596.
* 4-Methyl-2-oxopentanoate => 3-Methylbutanoyl-CoA. 4-Methyl-2-oxopentanoate + CoA + NAD+ <=> 3-Methylbutanoyl-CoA + CO2 + NADH + H+ (R01651, EC 1.2.1.25). Catalysed by dihydrolipoyl dehydrogenase: Ping_2779, Ping_2925, Ping_3471; 2-oxoisovalerate dehydrogenase E1 component: Ping_2782.
* 2-(2'-Methylthio)ethylmalic acid <=> 3-(2'-Methylthio)ethylmalic acid (R08620, EC 4.2.1.170). Catalysed by 3-isopropylmalate/(R)-2-methylmalate dehydratase large subunit: Ping_1669.
* Links 2-Oxo-5-methylthiopentanoic acid and Homomethionine. 2-Oxo-5-methylthiopentanoic acid + L-Amino acid <=> Homomethionine + 2-Oxo acid (R08622, EC 2.6.1.-). Catalysed by branched-chain amino acid aminotransferase: Ping_2596.
* 2-(3'-Methylthio)propylmalic acid <=> 3-(3'-Methylthio)propylmalic acid (R08624, EC 4.2.1.170). Catalysed by 3-isopropylmalate/(R)-2-methylmalate dehydratase large subunit: Ping_1669.
* Links 2-Oxo-6-methylthiohexanoic acid and Dihomomethionine. 2-Oxo-6-methylthiohexanoic acid + L-Amino acid <=> Dihomomethionine + 2-Oxo acid (R08626, EC 2.6.1.-). Catalysed by branched-chain amino acid aminotransferase: Ping_2596.
* 2-(4'-Methylthio)butylmalic acid <=> 3-(4'-Methylthio)butylmalic acid (R08628, EC 4.2.1.170). Catalysed by 3-isopropylmalate/(R)-2-methylmalate dehydratase large subunit: Ping_1669.
* 2-(5'-Methylthio)pentylmalic acid <=> 3-(5'-Methylthio)pentylmalic acid (R08634, EC 4.2.1.170). Catalysed by 3-isopropylmalate/(R)-2-methylmalate dehydratase large subunit: Ping_1669.
* 2-(6'-Methylthio)hexylmalic acid <=> 3-(6'-Methylthio)hexylmalic acid (R08641, EC 4.2.1.170). Catalysed by 3-isopropylmalate/(R)-2-methylmalate dehydratase large subunit: Ping_1669.
* 2-(7'-Methylthio)heptylmalic acid <=> 3-(7'-Methylthio)heptylmalic acid (R08645, EC 4.2.1.170). Catalysed by 3-isopropylmalate/(R)-2-methylmalate dehydratase large subunit: Ping_1669.

The pathway described above: 2-Oxocarboxylic acid metabolism - Psychromonas ingrahamii
KEGG pathway pin01210
Class: Pathway map

2-Oxocarboxylic acids, also called 2-oxo acids and alpha-keto acids, are the most elementary set of metabolites that includes pyruvate (2-oxopropanoate), 2-oxobutanoate, oxaloacetate (2-oxosuccinate) and 2-oxoglutarate. This diagram illustrates the architecture of chain extension and modification reaction modules for 2-oxocarboxylic acids. The chain extension module RM001 is a tricarboxylic pathway where acetyl-CoA derived carbon is used to extend the chain length by one. The chain modification modules RM002 (including RM032) and RM033, together with a reductive amination step (RC00006 or RC00036), generate basic and branched-chain amino acids, respectively. The modification module RM030 is used in the biosynthesis of glucosinolates, a class of plant secondary metabolites, for conversion to oxime followed by addition of thio-glucose moiety. Furthermore, the chain extension from 2-oxoadipate to 2-oxosuberate is followed by coenzyme B biosynthesis in methonogenic archaea.

Modules complete in this genome:
* Valine/isoleucine biosynthesis, pyruvate => valine / 2-oxobutanoate => isoleucine (M00019)
* Ornithine biosynthesis, glutamate => ornithine (M00028)
* Citrate cycle, first carbon oxidation, oxaloacetate => 2-oxoglutarate (M00010)
* Citrate cycle, second carbon oxidation, 2-oxoglutarate => oxaloacetate (M00011)
* Leucine biosynthesis, 2-oxoisovalerate => 2-oxoisocaproate (M00432)
* Pyruvate oxidation, pyruvate => acetyl-CoA (M00307)

Related pathways:
* Citrate cycle (TCA cycle); Arginine biosynthesis; Alanine, aspartate and glutamate metabolism; Glycine, serine and threonine metabolism; Cysteine and methionine metabolism; Valine, leucine and isoleucine biosynthesis; Lysine biosynthesis; Lysine degradation; Pyruvate metabolism; Propanoate metabolism; Methane metabolism
